One subsystem of Leptolyngbya_sp.O-77 (paromita98/RECONSTRUCTION-OF-GENOME-SCALE-METABOLIC-MODEL), a genome-scale metabolic model of an organism or community that the file does not name: 3 reactions and 1 gene.

1. NADPH:oxidized-thioredoxin oxidoreductase, EC 1.8.1.9, 1.6.4.5
   H+ + NADPH + trdox → NADP + trdrd  (cytosol)
   Genes: NZ_AP017367_1_199039_198128
   KEGG R02016; MetaNetX MNXR104766

2. L-cysteine,glutathione:NADP+ oxidoreductase (disulfide-forming), EC 1.8.1.9, 1.6.4.5
   NADPH + S-Glutathionyl-L-cysteine → NADP + GSH + L-Cysteine  (cytosol)
   Genes: NZ_AP017367_1_199039_198128
   KEGG R00900; MetaNetX MNXR106738

3. methaneselenol:NADP+ oxidoreductase, EC 1.8.1.9, 1.6.4.5
   2 H+ + 2 NADPH + Methylselenic acid → 2 H2O + 2 NADP + Methaneselenol  (cytosol)
   Genes: NZ_AP017367_1_199039_198128

Subsystem: thioredoxin pathway